One subsystem of 1163741.3 (emmamglass/PATHGENN), a genome-scale metabolic model of Helicobacter pylori Shi169: 6 reactions and 11 genes.
The model file names no subsystems; reactions are grouped by the subsystem or pathway that their identifiers have in BiGG, VMH, KEGG or MetaCyc, so a group may be only a fragment of its pathway.
Identifiers like ddl:Desdi_1809 are KEGG genes, often of other species, which seem to stand in for this genome's matching genes.

- O2 + Glycolate => H2O2 + Glyoxalate in the cytosol. (S)-2-Hydroxy-Acid Oxidase (EC 1.1.3.15), encoded by ddl:Desdi_1809 or hhq:HPSH169_02610 or hhq:HPSH169_03415 or dao:Desac_0637 or ftq:RO31_1351.
- 4-Hydroxy-2-oxoglutarate <=> Pyruvate + Glyoxalate in the cytosol. 2-Keto-4-Hydroxyglutaric Aldolase (EC 4.1.3.16, 4.1.3.42), encoded by hhq:HPSH169_05420.
- NAD + Glycolate <=> NADH + Glyoxalate + H+ in the cytosol. Glycolate dehydrogenase (NAD) (EC 1.1.1.26, 1.1.1.29, 1.1.99.14), encoded by hhq:HPSH169_00460.
- 10-Formyltetrahydrofolate + H2O <=> Formate + Tetrahydrofolate + H+ in the cytosol. Formyltetrahydrofolate Hydrolase (EC 3.5.1.10), encoded by hhq:HPSH169_07030.
- NAD + Formate => NADH + CO2 in the cytosol. Nad+ Oxidoreductase (EC 1.17.1.9, 1.2.1.2), encoded by ade:Adeh_3756.
- 2 H2O2 => 2 H2O + O2 in the cytosol. CAT (EC 1.11.1.21, 1.11.1.6), encoded by hhq:HPSH169_04475 or hhq:HPSH169_02505.

Genes: ddl:Desdi_1809, hhq:HPSH169_02610, hhq:HPSH169_03415, dao:Desac_0637, ftq:RO31_1351, hhq:HPSH169_07030, hhq:HPSH169_04475, hhq:HPSH169_02505, hhq:HPSH169_05420, ade:Adeh_3756, hhq:HPSH169_00460

Subsystem: Glyoxylate and dicarboxylate metabolism